Pathway: Phenylalanine, tyrosine and tryptophan biosynthesis - Halomonas sp. SS10-MC5
KEGG pathway hcam00400
Organism: Halomonas sp. SS10-MC5 (Prokaryotes > Bacteria > other Gammaproteobacteria > Halomonas)
The steps and any description are KEGG's general ones. This genome's genes are matched to them by orthology.
Class: Metabolism > Amino acid metabolism

Shikimate pathway, phosphoenolpyruvate + erythrose-4P => chorismate (module M00022, complete in this genome)
Step 1: Phosphoenolpyruvate + D-Erythrose 4-phosphate => 2-Dehydro-3-deoxy-D-arabino-heptonate 7-phosphate. Phosphoenolpyruvate + D-Erythrose 4-phosphate + H2O <=> 2-Dehydro-3-deoxy-D-arabino-heptonate 7-phosphate + Orthophosphate (R01826, EC 2.5.1.54). Catalysed by 3-deoxy-7-phosphoheptulonate synthase: I4484_08405, I4484_02705.
Step 2: 2-Dehydro-3-deoxy-D-arabino-heptonate 7-phosphate => 3-Dehydroquinate. 2-Dehydro-3-deoxy-D-arabino-heptonate 7-phosphate <=> 3-Dehydroquinate + Orthophosphate (R03083, EC 4.2.3.4). Catalysed by 3-dehydroquinate synthase: aroB (I4484_02840).
Step 3: 3-Dehydroquinate <=> 3-Dehydroshikimate. 3-Dehydroquinate <=> 3-Dehydroshikimate + H2O (R03084, EC 4.2.1.10). Catalysed by 3-dehydroquinate dehydratase II: aroQ (I4484_19115).
Step 4: 3-Dehydroshikimate <=> Shikimate. Shikimate + NADP+ <=> 3-Dehydroshikimate + NADPH + H+ (R02413, EC 1.1.1.25). Catalysed by shikimate dehydrogenase: aroE (I4484_17745).
Step 5: Shikimate => Shikimate 3-phosphate. ATP + Shikimate <=> ADP + Shikimate 3-phosphate (R02412, EC 2.7.1.71). Catalysed by shikimate kinase: aroK (I4484_02835).
Step 6: Shikimate 3-phosphate <=> 5-O-(1-Carboxyvinyl)-3-phosphoshikimate. Phosphoenolpyruvate + Shikimate 3-phosphate <=> Orthophosphate + 5-O-(1-Carboxyvinyl)-3-phosphoshikimate (R03460, EC 2.5.1.19). Catalysed by cyclohexadieny/prephenate dehydrogenase / 3-phosphoshikimate 1-carboxyvinyltransferase: I4484_11950.
Step 7: 5-O-(1-Carboxyvinyl)-3-phosphoshikimate => Chorismate. 5-O-(1-Carboxyvinyl)-3-phosphoshikimate <=> Chorismate + Orthophosphate (R01714, EC 4.2.3.5). Catalysed by chorismate synthase: aroC (I4484_14630).

Tryptophan biosynthesis, chorismate => tryptophan (module M00023, complete in this genome)
Step 1: Chorismate => Anthranilate. Chorismate + Ammonia <=> Anthranilate + Pyruvate + H2O (R00985, EC 4.1.3.27). Catalysed by anthranilate synthase component I: I4484_14540; anthranilate synthase component II: I4484_14530. Alternatively: Chorismate + L-Glutamine <=> Anthranilate + Pyruvate + L-Glutamate (R00986, EC 4.1.3.27). Catalysed by anthranilate synthase component I: I4484_14540; anthranilate synthase component II: I4484_14530.
Step 2: Anthranilate <=> N-(5-Phospho-D-ribosyl)anthranilate. N-(5-Phospho-D-ribosyl)anthranilate + Diphosphate <=> Anthranilate + 5-Phospho-alpha-D-ribose 1-diphosphate (R01073, EC 2.4.2.18). Catalysed by anthranilate phosphoribosyltransferase: trpD (I4484_14525).
Step 3: N-(5-Phospho-D-ribosyl)anthranilate <=> 1-(2-Carboxyphenylamino)-1-deoxy-D-ribulose 5-phosphate (R03509, EC 5.3.1.24). Catalysed by phosphoribosylanthranilate isomerase: I4484_12955.
Step 4: 1-(2-Carboxyphenylamino)-1-deoxy-D-ribulose 5-phosphate <=> Indoleglycerol phosphate. 1-(2-Carboxyphenylamino)-1-deoxy-D-ribulose 5-phosphate <=> Indoleglycerol phosphate + CO2 + H2O (R03508, EC 4.1.1.48). Catalysed by indole-3-glycerol phosphate synthase: trpC (I4484_14520).
Step 5: Indoleglycerol phosphate <=> L-Tryptophan. L-Serine + Indoleglycerol phosphate <=> L-Tryptophan + D-Glyceraldehyde 3-phosphate + H2O (R02722, EC 4.2.1.20). Catalysed by tryptophan synthase alpha chain: I4484_12945, I4484_03880; tryptophan synthase beta chain: trpB (I4484_12950), trpB (I4484_03885).

Phenylalanine biosynthesis, chorismate => phenylpyruvate => phenylalanine (module M00024, partly present)
Step 1: Chorismate <=> Prephenate (R01715, EC 5.4.99.5). Catalysed by chorismate mutase: aroQ (I4484_03505); chorismate mutase / prephenate dehydratase: pheA (I4484_11955).
Step 2: Prephenate => Phenylpyruvate. Prephenate <=> Phenylpyruvate + H2O + CO2 (R01373, EC 4.2.1.51). Catalysed by chorismate mutase / prephenate dehydratase: pheA.
Step 3: Phenylpyruvate <=> L-Phenylalanine. L-Phenylalanine + 2-Oxoglutarate <=> Phenylpyruvate + L-Glutamate (R00694, EC 2.6.1.1, 2.6.1.9). Catalysed by aspartate aminotransferase: I4484_12875; histidinol-phosphate aminotransferase: I4484_10320, I4484_19435.

Further reactions
* Prephenate <=> 3-(4-Hydroxyphenyl)pyruvate. Prephenate + NAD+ <=> 3-(4-Hydroxyphenyl)pyruvate + CO2 + NADH + H+ (R01728, EC 1.3.1.12). Catalysed by cyclohexadieny/prephenate dehydrogenase / 3-phosphoshikimate 1-carboxyvinyltransferase: I4484_11950.
* 3-(4-Hydroxyphenyl)pyruvate <=> L-Tyrosine. L-Tyrosine + 2-Oxoglutarate <=> 3-(4-Hydroxyphenyl)pyruvate + L-Glutamate (R00734, EC 2.6.1.1, 2.6.1.9). Catalysed by aspartate aminotransferase: I4484_12875; histidinol-phosphate aminotransferase: I4484_10320, I4484_19435.
* L-Arogenate => L-Tyrosine. L-Arogenate + NAD+ <=> L-Tyrosine + CO2 + NADH + H+ (R00732, EC 1.3.1.43). Catalysed by cyclohexadieny/prephenate dehydrogenase / 3-phosphoshikimate 1-carboxyvinyltransferase: I4484_11950.
* L-Arogenate => L-Phenylalanine. L-Arogenate <=> L-Phenylalanine + H2O + CO2 (R00691, EC 4.2.1.51). Catalysed by chorismate mutase / prephenate dehydratase: pheA.
* Indoleglycerol phosphate <=> Indole. Indoleglycerol phosphate <=> Indole + D-Glyceraldehyde 3-phosphate (R02340, EC 4.2.1.20). Catalysed by tryptophan synthase alpha chain: I4484_12945, I4484_03880; tryptophan synthase beta chain: trpB.
* Indole => L-Tryptophan. L-Serine + Indole <=> L-Tryptophan + H2O (R00674, EC 4.2.1.20). Catalysed by tryptophan synthase alpha chain: I4484_12945, I4484_03880; tryptophan synthase beta chain: trpB.
* L-Phenylalanine => L-Tyrosine. Tetrahydrobiopterin + L-Phenylalanine + Oxygen <=> Dihydrobiopterin + L-Tyrosine + H2O (R01795, EC 1.14.16.1). Catalysed by phenylalanine-4-hydroxylase: I4484_09440.

Modules complete in this genome
* Shikimate pathway, phosphoenolpyruvate + erythrose-4P => chorismate (M00022)
* Tryptophan biosynthesis, chorismate => tryptophan (M00023)
